D-glucosaminate degradation in an organism or community that the file does not name
Subsystem of filtered-Reactions.tbl (DriesClose/Validation-PaRMMoSaHN), a genome-scale metabolic model of an organism or community that the file does not name. It holds 3 reactions and 2 genes.

- 2-Dehydro-3-deoxy-D-galactonate 6-phosphate <=> Pyruvate + Glyceraldehyde3-phosphate in the cytosol. 2-dehydro-3-deoxy-D-galactonate-6-phosphate D-glyceraldehyde-3-phosphate-lyase (pyruvate-forming) (EC 4.1.2.55, 4.1.2.14), encoded by BPNJPA_12335. KEGG R01064; MetaNetX MNXR97220.
- 2-Keto-3-deoxy-6-phosphogluconate <=> Pyruvate + Glyceraldehyde3-phosphate in the cytosol. 2-dehydro-3-deoxy-D-gluconate-6-phosphate D-glyceraldehyde-3-phosphate-lyase (EC 4.1.2.55, 4.1.2.14), encoded by BPNJPA_12335. KEGG R05605; MetaNetX MNXR97897.
- (2R)-2-hydroxy-4-oxopentanedioate <=> Pyruvate + Glyoxalate in the cytosol. D-4-Hydroxy-2-oxoglutarate glyoxylate-lyase (EC 4.1.1.112, 4.1.1.3, 7.2.4.2), encoded by BPNJPA_07125 or BPNJPA_12335.